anandamide biosynthesis II in an organism or community that the file does not name
Subsystem of filtered-Reactions.tbl (DriesClose/Validation-PaRMMoSaHN), a genome-scale metabolic model of an organism or community that the file does not name. It holds 4 reactions and 1 gene.

- CDPcholine + 1,2-Diacyl-sn-glycerol -> H+ + CMP + Lecithin in the cytosol. CDP-choline:1,2-diacyl-sn-glycerol cholinephosphotransferase (EC 2.7.8.2, 2.7.8.16), encoded by EABAIN_09780.
- CDPcholine + 1-Alkyl-2-acetyl-sn-glycerol <-> H+ + CMP + 2-Acetyl-1-alkyl-sn-glycero-3-phosphocholine in the cytosol. CDP-choline:1-alkyl-2-acetylglycerol cholinephosphotransferase (EC 2.7.8.2, 2.7.8.16), encoded by EABAIN_09780.
- 1,2-Diacyl-sn-glycerol + CMP-2-trimethylaminoethylphosphonate <-> H+ + CMP + Diacylglyceryl-2-trimethylaminoethylphosphonate in the cytosol. CMP-N-trimethyl-2-aminoethylphosphonate:1,2-diacylglycerol cholinephosphotransferase (EC 2.7.8.2, 2.7.8.16), encoded by EABAIN_09780.
- CDPcholine + 1-Alkyl-2-acylglycerol <-> H+ + CMP + 1-Radyl-2-acyl-sn-glycero-3-phosphocholine in the cytosol. rxn07266 (EC 2.7.8.2, 2.7.8.16), encoded by EABAIN_09780.